One subsystem of G2R14 (sirno/niche_expansion_data), a genome-scale metabolic model of an organism or community that the file does not name: 126 reactions and 48 genes.
The model file names no subsystems; reactions are grouped by the subsystem or pathway that their identifiers have in BiGG, VMH, KEGG or MetaCyc, so a group may be only a fragment of its pathway.

- Acetoacetyl-ACP + H+ + NADPH ⇌ (3R)-3-Hydroxyacyl-[acyl-carrier protein] + NADP+ in the cytosol. 3-oxoacyl-[acyl-carrier-protein] reductase (n-C4:0) (EC 1.1.1.100), encoded by SEED_fig_6666666_304744_peg_1727 or SEED_fig_6666666_304744_peg_2639 or SEED_fig_6666666_304744_peg_2738 or SEED_fig_6666666_304744_peg_3110.
- (3R)-3-Hydroxyacyl-[acyl-carrier protein] → But-2-enoyl-[acyl-carrier protein] + H2O in the cytosol. 3-hydroxyacyl-[acyl-carrier-protein] dehydratase (n-C4:0) (EC 4.2.1.58), encoded by SEED_fig_6666666_304744_peg_377 or SEED_fig_6666666_304744_peg_89.
- But-2-enoyl-[acyl-carrier protein] + H+ + NADH → Butyryl-ACP (n-C4:0ACP) + NAD+ in the cytosol. Enoyl-[acyl-carrier-protein] reductase (NADH) (n-C4:0) (EC 2.3.1.-), encoded by SEED_fig_6666666_304744_peg_1963 or SEED_fig_6666666_304744_peg_91.
- Butyryl-ACP (n-C4:0ACP) + H+ + Malonyl-[acyl-carrier protein] → 3-Oxohexanoyl-[acyl-carrier protein] + Acyl carrier protein + CO2 in the cytosol. 3-oxoacyl-[acyl-carrier-protein] synthase (n-C6:0) (EC 2.3.1.86), encoded by SEED_fig_6666666_304744_peg_1729 or SEED_fig_6666666_304744_peg_1879 or SEED_fig_6666666_304744_peg_2944 or SEED_fig_6666666_304744_peg_631 or SEED_fig_6666666_304744_peg_90.
- 3-Oxohexanoyl-[acyl-carrier protein] + H+ + NADPH ⇌ (R)-3-Hydroxyhexanoyl-[acyl-carrier protein] + NADP+ in the cytosol. 3-oxoacyl-[acyl-carrier-protein] reductase (n-C6:0) (EC 2.3.1.86), encoded by SEED_fig_6666666_304744_peg_1727 or SEED_fig_6666666_304744_peg_2639 or SEED_fig_6666666_304744_peg_2738 or SEED_fig_6666666_304744_peg_3110.
- (R)-3-Hydroxyhexanoyl-[acyl-carrier protein] → H2O + Trans-Hex-2-enoyl-[acyl-carrier protein] in the cytosol. 3-hydroxyacyl-[acyl-carrier-protein] dehydratase (n-C6:0) (EC 4.2.1.59), encoded by SEED_fig_6666666_304744_peg_377 or SEED_fig_6666666_304744_peg_89.
- H+ + NADH + Trans-Hex-2-enoyl-[acyl-carrier protein] → Hexanoyl-ACP (n-C6:0ACP) + NAD+ in the cytosol. Enoyl-[acyl-carrier-protein] reductase (NADH) (n-C6:0) (EC 2.3.1.-), encoded by SEED_fig_6666666_304744_peg_1963 or SEED_fig_6666666_304744_peg_91.
- H+ + Hexanoyl-ACP (n-C6:0ACP) + Malonyl-[acyl-carrier protein] → 3-Oxooctanoyl-[acyl-carrier protein] + Acyl carrier protein + CO2 in the cytosol. 3-oxoacyl-[acyl-carrier-protein] synthase (n-C8:0) (EC 2.3.1.86), encoded by SEED_fig_6666666_304744_peg_1729 or SEED_fig_6666666_304744_peg_1879 or SEED_fig_6666666_304744_peg_2944 or SEED_fig_6666666_304744_peg_631 or SEED_fig_6666666_304744_peg_90.
- 3-Oxooctanoyl-[acyl-carrier protein] + H+ + NADPH ⇌ (R)-3-Hydroxyoctanoyl-[acyl-carrier protein] + NADP+ in the cytosol. 3-oxoacyl-[acyl-carrier-protein] reductase (n-C8:0) (EC 2.3.1.86), encoded by SEED_fig_6666666_304744_peg_1727 or SEED_fig_6666666_304744_peg_2639 or SEED_fig_6666666_304744_peg_2738 or SEED_fig_6666666_304744_peg_3110.
- (R)-3-Hydroxyoctanoyl-[acyl-carrier protein] → H2O + Trans-Oct-2-enoyl-[acyl-carrier protein] in the cytosol. 3-hydroxyacyl-[acyl-carrier-protein] dehydratase (n-C8:0) (EC 4.2.1.59), encoded by SEED_fig_6666666_304744_peg_377 or SEED_fig_6666666_304744_peg_89.
- H+ + NADH + Trans-Oct-2-enoyl-[acyl-carrier protein] → NAD+ + Octanoyl-ACP (n-C8:0ACP) in the cytosol. Enoyl-[acyl-carrier-protein] reductase (NADH) (n-C8:0) (EC 2.3.1.-), encoded by SEED_fig_6666666_304744_peg_1963 or SEED_fig_6666666_304744_peg_91.
- H+ + Malonyl-[acyl-carrier protein] + Octanoyl-ACP (n-C8:0ACP) → 3-Oxodecanoyl-[acyl-carrier protein] + Acyl carrier protein + CO2 in the cytosol. 3-oxoacyl-[acyl-carrier-protein] synthase (n-C10:0) (EC 2.3.1.86), encoded by SEED_fig_6666666_304744_peg_1729 or SEED_fig_6666666_304744_peg_1879 or SEED_fig_6666666_304744_peg_2944 or SEED_fig_6666666_304744_peg_631 or SEED_fig_6666666_304744_peg_90.
- 3-Oxodecanoyl-[acyl-carrier protein] + H+ + NADPH ⇌ (R)-3-Hydroxydecanoyl-[acyl-carrier protein] + NADP+ in the cytosol. 3-oxoacyl-[acyl-carrier-protein] reductase (n-C10:0) (EC 2.3.1.86), encoded by SEED_fig_6666666_304744_peg_1727 or SEED_fig_6666666_304744_peg_2639 or SEED_fig_6666666_304744_peg_2738 or SEED_fig_6666666_304744_peg_3110.
- (R)-3-Hydroxydecanoyl-[acyl-carrier protein] → H2O + Trans-Dec-2-enoyl-[acyl-carrier protein] in the cytosol. 3-hydroxyacyl-[acyl-carrier-protein] dehydratase (n-C10:0) (EC 4.2.1.59), encoded by SEED_fig_6666666_304744_peg_377 or SEED_fig_6666666_304744_peg_89.
- H+ + NADH + Trans-Dec-2-enoyl-[acyl-carrier protein] → Decanoyl-ACP (n-C10:0ACP) + NAD+ in the cytosol. Enoyl-[acyl-carrier-protein] reductase (NADH) (n-C10:0) (EC 2.3.1.-), encoded by SEED_fig_6666666_304744_peg_1963 or SEED_fig_6666666_304744_peg_91.
- Decanoyl-ACP (n-C10:0ACP) + H+ + Malonyl-[acyl-carrier protein] → 3-Oxododecanoyl-[acyl-carrier protein] + Acyl carrier protein + CO2 in the cytosol. 3-oxoacyl-[acyl-carrier-protein] synthase (n-C12:0) (EC 2.3.1.86), encoded by SEED_fig_6666666_304744_peg_1729 or SEED_fig_6666666_304744_peg_1879 or SEED_fig_6666666_304744_peg_2944 or SEED_fig_6666666_304744_peg_631 or SEED_fig_6666666_304744_peg_90.
- 3-Oxododecanoyl-[acyl-carrier protein] + H+ + NADPH ⇌ (R)-3-Hydroxydodecanoyl-[acyl-carrier protein] + NADP+ in the cytosol. 3-oxoacyl-[acyl-carrier-protein] reductase (n-C12:0) (EC 2.3.1.86), encoded by SEED_fig_6666666_304744_peg_1727 or SEED_fig_6666666_304744_peg_2639 or SEED_fig_6666666_304744_peg_2738 or SEED_fig_6666666_304744_peg_3110.
- (R)-3-Hydroxydodecanoyl-[acyl-carrier protein] → H2O + Trans-Dodec-2-enoyl-[acyl-carrier protein] in the cytosol. 3-hydroxyacyl-[acyl-carrier-protein] dehydratase (n-C12:0) (EC 4.2.1.59), encoded by SEED_fig_6666666_304744_peg_377 or SEED_fig_6666666_304744_peg_89.
- H+ + NADH + Trans-Dodec-2-enoyl-[acyl-carrier protein] → Dodecanoyl-ACP (n-C12:0ACP) + NAD+ in the cytosol. Enoyl-[acyl-carrier-protein] reductase (NADH) (n-C12:0) (EC 2.3.1.-), encoded by SEED_fig_6666666_304744_peg_1963 or SEED_fig_6666666_304744_peg_91.
- Dodecanoyl-ACP (n-C12:0ACP) + H+ + Malonyl-[acyl-carrier protein] → 3-Oxotetradecanoyl-[acyl-carrier protein] + Acyl carrier protein + CO2 in the cytosol. 3-oxoacyl-[acyl-carrier-protein] synthase (n-C14:0) (EC 2.3.1.86), encoded by SEED_fig_6666666_304744_peg_1729 or SEED_fig_6666666_304744_peg_1879 or SEED_fig_6666666_304744_peg_2944 or SEED_fig_6666666_304744_peg_631 or SEED_fig_6666666_304744_peg_90.
- 3-Oxotetradecanoyl-[acyl-carrier protein] + H+ + NADPH ⇌ (R)-3-Hydroxytetradecanoyl-[acyl-carrier protein] + NADP+ in the cytosol. 3-oxoacyl-[acyl-carrier-protein] reductase (n-C14:0) (EC 2.3.1.86), encoded by SEED_fig_6666666_304744_peg_1727 or SEED_fig_6666666_304744_peg_2639 or SEED_fig_6666666_304744_peg_2738 or SEED_fig_6666666_304744_peg_3110.
- (R)-3-Hydroxytetradecanoyl-[acyl-carrier protein] → H2O + Trans-Tetradec-2-enoyl-[acyl-carrier protein] in the cytosol. 3-hydroxyacyl-[acyl-carrier-protein] dehydratase (n-C14:0) (EC 4.2.1.59), encoded by SEED_fig_6666666_304744_peg_377 or SEED_fig_6666666_304744_peg_89.
- H+ + NADH + Trans-Tetradec-2-enoyl-[acyl-carrier protein] → Myristoyl-ACP (n-C14:0ACP) + NAD+ in the cytosol. Enoyl-[acyl-carrier-protein] reductase (NADH) (n-C14:0) (EC 2.3.1.-), encoded by SEED_fig_6666666_304744_peg_1963 or SEED_fig_6666666_304744_peg_91.
- H+ + Malonyl-[acyl-carrier protein] + Myristoyl-ACP (n-C14:0ACP) → 3-Oxohexadecanoyl-[acyl-carrier protein] + Acyl carrier protein + CO2 in the cytosol. 3-oxoacyl-[acyl-carrier-protein] synthase (n-C16:0) (EC 2.3.1.86), encoded by SEED_fig_6666666_304744_peg_1729 or SEED_fig_6666666_304744_peg_1879 or SEED_fig_6666666_304744_peg_2944 or SEED_fig_6666666_304744_peg_631 or SEED_fig_6666666_304744_peg_90.
- 3-Oxohexadecanoyl-[acyl-carrier protein] + H+ + NADPH ⇌ R-3-hydroxypalmitoyl-[acyl-carrier protein] + NADP+ in the cytosol. 3-oxoacyl-[acyl-carrier-protein] reductase (n-C16:0) (EC 2.3.1.86), encoded by SEED_fig_6666666_304744_peg_1727 or SEED_fig_6666666_304744_peg_2639 or SEED_fig_6666666_304744_peg_2738 or SEED_fig_6666666_304744_peg_3110.
- R-3-hydroxypalmitoyl-[acyl-carrier protein] → H2O + Trans-Hexadec-2-enoyl-[acyl-carrier protein] in the cytosol. 3-hydroxyacyl-[acyl-carrier-protein] dehydratase (n-C16:0) (EC 4.2.1.59), encoded by SEED_fig_6666666_304744_peg_377 or SEED_fig_6666666_304744_peg_89.
- H+ + NADH + Trans-Hexadec-2-enoyl-[acyl-carrier protein] → NAD+ + Palmitoyl-ACP (n-C16:0ACP) in the cytosol. Enoyl-[acyl-carrier-protein] reductase (NADH) (n-C16:0) (EC 1.3.1.9), encoded by SEED_fig_6666666_304744_peg_1963 or SEED_fig_6666666_304744_peg_91.
- H+ + Malonyl-[acyl-carrier protein] + Palmitoyl-ACP (n-C16:0ACP) → 3-Oxooctadecanoyl-[acyl-carrier protein] + Acyl carrier protein + CO2 in the cytosol. 3-oxoacyl-[acyl-carrier-protein] synthase (n-C18:0) (EC 2.3.1.41), encoded by SEED_fig_6666666_304744_peg_1729 or SEED_fig_6666666_304744_peg_1879 or SEED_fig_6666666_304744_peg_2944 or SEED_fig_6666666_304744_peg_631 or SEED_fig_6666666_304744_peg_90.
- 3-Oxooctadecanoyl-[acyl-carrier protein] + H+ + NADPH ⇌ (R)-3-Hydroxyoctadecanoyl-[acyl-carrier protein] + NADP+ in the cytosol. 3-oxoacyl-[acyl-carrier-protein] reductase (n-C18:0) (EC 1.1.1.100), encoded by SEED_fig_6666666_304744_peg_1727 or SEED_fig_6666666_304744_peg_2639 or SEED_fig_6666666_304744_peg_2738 or SEED_fig_6666666_304744_peg_3110.
- (R)-3-Hydroxyoctadecanoyl-[acyl-carrier protein] → H2O + Trans-octadec-2-enoyl-[acyl-carrier protein] in the cytosol. 3-hydroxyacyl-[acyl-carrier-protein] dehydratase (n-C18:0) (EC 4.2.1.61), encoded by SEED_fig_6666666_304744_peg_377 or SEED_fig_6666666_304744_peg_89.
- H+ + NADH + Trans-octadec-2-enoyl-[acyl-carrier protein] → NAD+ + Octadecanoyl-ACP (n-C18:0ACP) in the cytosol. Enoyl-[acyl-carrier-protein] reductase (NADH) (n-C18:0) (EC 1.3.1.9), encoded by SEED_fig_6666666_304744_peg_1963 or SEED_fig_6666666_304744_peg_91.
- H+ + NADPH + Trans-octadec-2-enoyl-[acyl-carrier protein] → NADP+ + Octadecanoyl-ACP (n-C18:0ACP) in the cytosol. Enoyl-[acyl-carrier-protein] reductase (NADPH) (n-C18:0) (EC 1.3.1.10), encoded by SEED_fig_6666666_304744_peg_1427 or SEED_fig_6666666_304744_peg_1963 or SEED_fig_6666666_304744_peg_91.
- Acyl carrier protein + ATP + Tetradecanoate (n-C14:0) → AMP + Myristoyl-ACP (n-C14:0ACP) + Diphosphate in the cytosol. Acyl-[acyl-carrier-protein] synthetase (n-C14:0) (EC 6.2.1.20), encoded by SEED_fig_6666666_304744_peg_1728.
- H2O + Myristoyl-ACP (n-C14:0ACP) → Acyl carrier protein + H+ + Tetradecanoate (n-C14:0) in the cytosol. Fatty-acyl-ACP hydrolase (EC 3.1.2.14), encoded by SEED_fig_6666666_304744_peg_3108.
- Acyl carrier protein + ATP + Tetradecenoate (n-C14:1) → AMP + Diphosphate + Cis-tetradec-7-enoyl-[acyl-carrier protein] (n-C14:1) in the cytosol. Acyl-[acyl-carrier-protein] synthetase  (n-C14:1) (EC 6.2.1.20), encoded by SEED_fig_6666666_304744_peg_1728.
- H+ + Malonyl-[acyl-carrier protein] + Cis-tetradec-7-enoyl-[acyl-carrier protein] (n-C14:1) → 3-oxo-cis-palm-9-eoyl-[acyl-carrier protein] + Acyl carrier protein + CO2 in the cytosol. 3-oxoacyl-[acyl-carrier-protein] synthase (n-C16:1) (EC 2.3.1.41), encoded by SEED_fig_6666666_304744_peg_1729 or SEED_fig_6666666_304744_peg_1879 or SEED_fig_6666666_304744_peg_2944 or SEED_fig_6666666_304744_peg_631 or SEED_fig_6666666_304744_peg_90.
- 3-oxo-cis-palm-9-eoyl-[acyl-carrier protein] + H+ + NADPH → (R)-3-hydroxy-cis-palm-9-eoyl-[acyl-carrier protein] + NADP+ in the cytosol. 3-oxoacyl-[acyl-carrier-protein] reductase (n-C16:1) (EC 1.1.1.100), encoded by SEED_fig_6666666_304744_peg_1727 or SEED_fig_6666666_304744_peg_2639 or SEED_fig_6666666_304744_peg_2738 or SEED_fig_6666666_304744_peg_3110.
- (R)-3-hydroxy-cis-palm-9-eoyl-[acyl-carrier protein] → H2O + Trans-3-cis-9-palmitoleoyl-[acyl-carrier protein] in the cytosol. 3-hydroxyacyl-[acyl-carrier-protein] dehydratase (n-C16:1) (EC 4.2.1.61), encoded by SEED_fig_6666666_304744_peg_377 or SEED_fig_6666666_304744_peg_89.
- H+ + NADH + Trans-3-cis-9-palmitoleoyl-[acyl-carrier protein] → Cis-hexadec-9-enoyl-[acyl-carrier protein] (n-C16:1) + NAD+ in the cytosol. Enoyl-[acyl-carrier-protein] reductase (NADH) (n-C16:1) (EC 1.3.1.9), encoded by SEED_fig_6666666_304744_peg_1963 or SEED_fig_6666666_304744_peg_91.
- H+ + Cis-hexadec-9-enoyl-[acyl-carrier protein] (n-C16:1) + Malonyl-[acyl-carrier protein] → 3-oxo-cis-vacc-11-enoyl-[acyl-carrier protein] + Acyl carrier protein + CO2 in the cytosol. 3-oxoacyl-[acyl-carrier-protein] synthase (n-C18:1) (EC 2.3.1.179), encoded by SEED_fig_6666666_304744_peg_1729 or SEED_fig_6666666_304744_peg_1879 or SEED_fig_6666666_304744_peg_2944 or SEED_fig_6666666_304744_peg_631 or SEED_fig_6666666_304744_peg_90.
- 3-oxo-cis-vacc-11-enoyl-[acyl-carrier protein] + H+ + NADPH → (R)-3-hydroxy-cis-vacc-11-enoyl-[acyl-carrier protein] + NADP+ in the cytosol. 3-oxoacyl-[acyl-carrier-protein] reductase (n-C18:1) (EC 1.1.1.100), encoded by SEED_fig_6666666_304744_peg_1727 or SEED_fig_6666666_304744_peg_2639 or SEED_fig_6666666_304744_peg_2738 or SEED_fig_6666666_304744_peg_3110.
- (R)-3-hydroxy-cis-vacc-11-enoyl-[acyl-carrier protein] → H2O + Trans-3-cis-11-vacceoyl-[acyl-carrier protein] in the cytosol. 3-hydroxyacyl-[acyl-carrier-protein] dehydratase (n-C18:1) (EC 4.2.1.61), encoded by SEED_fig_6666666_304744_peg_377 or SEED_fig_6666666_304744_peg_89.
- H+ + NADH + Trans-3-cis-11-vacceoyl-[acyl-carrier protein] → NAD+ + Cis-octadec-11-enoyl-[acyl-carrier protein] (n-C18:1) in the cytosol. Enoyl-[acyl-carrier-protein] reductase (NADH) (n-C18:1) (EC 1.3.1.9), encoded by SEED_fig_6666666_304744_peg_1963 or SEED_fig_6666666_304744_peg_91.
- H+ + NADPH + Trans-3-cis-11-vacceoyl-[acyl-carrier protein] → NADP+ + Cis-octadec-11-enoyl-[acyl-carrier protein] (n-C18:1) in the cytosol. Enoyl-[acyl-carrier-protein] reductase (NADPH) (n-C18:1) (EC 1.3.1.10), encoded by SEED_fig_6666666_304744_peg_1427 or SEED_fig_6666666_304744_peg_1963 or SEED_fig_6666666_304744_peg_91.
- Acyl carrier protein + ATP + Hexadecanoate (n-C16:0) → AMP + Palmitoyl-ACP (n-C16:0ACP) + Diphosphate in the cytosol. Acyl-[acyl-carrier-protein] synthetase  (n-C16:0) (EC 6.2.1.20), encoded by SEED_fig_6666666_304744_peg_1728.
- H2O + Palmitoyl-ACP (n-C16:0ACP) → Acyl carrier protein + H+ + Hexadecanoate (n-C16:0) in the cytosol. Fatty-acyl-ACP hydrolase (EC 3.1.2.14), encoded by SEED_fig_6666666_304744_peg_3108.
- Acyl carrier protein + ATP + Hexadecenoate (n-C16:1) → AMP + Cis-hexadec-9-enoyl-[acyl-carrier protein] (n-C16:1) + Diphosphate in the cytosol. Acyl-[acyl-carrier-protein] synthetase  (n-C16:1), encoded by SEED_fig_6666666_304744_peg_1728.
- H2O + Cis-hexadec-9-enoyl-[acyl-carrier protein] (n-C16:1) → Acyl carrier protein + H+ + Hexadecenoate (n-C16:1) in the cytosol. Fatty-acyl-ACP hydrolase (EC 3.1.2.14), encoded by SEED_fig_6666666_304744_peg_3108.
- Acyl carrier protein + ATP + Octadecenoate (n-C18:1) → AMP + Cis-octadec-11-enoyl-[acyl-carrier protein] (n-C18:1) + Diphosphate in the cytosol. Acyl-[acyl-carrier-protein] synthetase  (n-C18:1), encoded by SEED_fig_6666666_304744_peg_1728.
- Acyl carrier protein + ATP + Octadecanoate (n-C18:0) → AMP + Octadecanoyl-ACP (n-C18:0ACP) + Diphosphate in the cytosol. Acyl-[acyl-carrier-protein] synthetase  (n-C18:0) (EC 6.2.1.20), encoded by SEED_fig_6666666_304744_peg_1728.
- Acyl carrier protein + ATP + Dodecanoate (n-C12:0) → AMP + Dodecanoyl-ACP (n-C12:0ACP) + Diphosphate in the cytosol. Acyl-[acyl-carrier-protein] synthetase  (n-C12:0) (EC 6.2.1.), encoded by SEED_fig_6666666_304744_peg_1728.
- Dodecanoyl-ACP (n-C12:0ACP) + H2O → Acyl carrier protein + Dodecanoate (n-C12:0) + H+ in the cytosol. Fatty-acyl-ACP hydrolase (EC 3.1.2.21), encoded by SEED_fig_6666666_304744_peg_3108.
- Acyl carrier protein + ATP + Decanoate (n-C10:0) → AMP + Decanoyl-ACP (n-C10:0ACP) + Diphosphate in the cytosol. Acyl-[acyl-carrier-protein] synthetase  (n-C10:0) (EC 6.2.1.20), encoded by SEED_fig_6666666_304744_peg_1728.
- Acyl carrier protein + ATP + Octanoate (n-C8:0) → AMP + Octanoyl-ACP (n-C8:0ACP) + Diphosphate in the cytosol. Acyl-[acyl-carrier-protein] synthetase  (n-C8:0) (EC 6.2.1.), encoded by SEED_fig_6666666_304744_peg_1728.
- H+ + NADPH + Trans-3-cis-9-palmitoleoyl-[acyl-carrier protein] → Cis-hexadec-9-enoyl-[acyl-carrier protein] (n-C16:1) + NADP+ in the cytosol. Enoyl-[acyl-carrier-protein] reductase (NADPH) (n-C16:1) (EC 1.3.1.10), encoded by SEED_fig_6666666_304744_peg_1427 or SEED_fig_6666666_304744_peg_1963 or SEED_fig_6666666_304744_peg_91.
- H2O + Cis-tetradec-7-enoyl-[acyl-carrier protein] (n-C14:1) → Acyl carrier protein + H+ + Tetradecenoate (n-C14:1) in the cytosol. Fatty-acyl-ACP hydrolase (EC 3.1.2.14), encoded by SEED_fig_6666666_304744_peg_3108.
- H+ + NADPH + Trans-Hexadec-2-enoyl-[acyl-carrier protein] → NADP+ + Palmitoyl-ACP (n-C16:0ACP) in the cytosol. Enoyl-[acyl-carrier-protein] reductase (NADPH) (n-C16:0) (EC 1.3.1.10), encoded by SEED_fig_6666666_304744_peg_1427 or SEED_fig_6666666_304744_peg_1963 or SEED_fig_6666666_304744_peg_91.
- H+ + NADPH + Trans-Tetradec-2-enoyl-[acyl-carrier protein] → Myristoyl-ACP (n-C14:0ACP) + NADP+ in the cytosol. Enoyl-[acyl-carrier-protein] reductase (NADPH) (n-C14:0) (EC 2.3.1.86), encoded by SEED_fig_6666666_304744_peg_1427 or SEED_fig_6666666_304744_peg_1963 or SEED_fig_6666666_304744_peg_91.
- H+ + NADPH + Trans-Dodec-2-enoyl-[acyl-carrier protein] → Dodecanoyl-ACP (n-C12:0ACP) + NADP+ in the cytosol. Enoyl-[acyl-carrier-protein] reductase (NADPH) (n-C12:0) (EC 2.3.1.86), encoded by SEED_fig_6666666_304744_peg_1427 or SEED_fig_6666666_304744_peg_1963 or SEED_fig_6666666_304744_peg_91.
- H+ + NADPH + Trans-Dec-2-enoyl-[acyl-carrier protein] → Decanoyl-ACP (n-C10:0ACP) + NADP+ in the cytosol. Enoyl-[acyl-carrier-protein] reductase (NADPH) (n-C10:0) (EC 2.3.1.86), encoded by SEED_fig_6666666_304744_peg_1427 or SEED_fig_6666666_304744_peg_1963 or SEED_fig_6666666_304744_peg_91.
- Trans-Dec-2-enoyl-[acyl-carrier protein] ⇌ Cis-dec-3-enoyl-[acyl-carrier protein] (n-C10:1) in the cytosol. Trans-2-decenoyl-ACP isomerase, encoded by SEED_fig_6666666_304744_peg_377 or SEED_fig_6666666_304744_peg_89.
- Cis-dec-3-enoyl-[acyl-carrier protein] (n-C10:1) + H+ + Malonyl-[acyl-carrier protein] → 3-oxo-cis-dodec-5-enoyl-[acyl-carrier protein] + Acyl carrier protein + CO2 in the cytosol. 3-oxoacyl-[acyl-carrier-protein] synthase (n-C12:1) (EC 2.3.1.41), encoded by SEED_fig_6666666_304744_peg_1729 or SEED_fig_6666666_304744_peg_1879 or SEED_fig_6666666_304744_peg_2944 or SEED_fig_6666666_304744_peg_631 or SEED_fig_6666666_304744_peg_90.
- 3-oxo-cis-dodec-5-enoyl-[acyl-carrier protein] + H+ + NADPH → (R)-3-hydroxy-cis-dodec-5-enoyl-[acyl-carrier protein] + NADP+ in the cytosol. 3-oxoacyl-[acyl-carrier-protein] reductase (n-C12:1) (EC 1.1.1.100), encoded by SEED_fig_6666666_304744_peg_1727 or SEED_fig_6666666_304744_peg_2639 or SEED_fig_6666666_304744_peg_2738 or SEED_fig_6666666_304744_peg_3110.
- (R)-3-hydroxy-cis-dodec-5-enoyl-[acyl-carrier protein] → H2O + Trans-3-cis-5-dodecenoyl-[acyl-carrier protein] in the cytosol. 3-hydroxyacyl-[acyl-carrier-protein] dehydratase (n-C12:1) (EC 4.2.1.61), encoded by SEED_fig_6666666_304744_peg_377 or SEED_fig_6666666_304744_peg_89.
- H+ + NADH + Trans-3-cis-5-dodecenoyl-[acyl-carrier protein] → Cis-dodec-5-enoyl-[acyl-carrier protein] (n-C12:1) + NAD+ in the cytosol. Enoyl-[acyl-carrier-protein] reductase (NADH) (n-C12:1) (EC 1.3.1.9), encoded by SEED_fig_6666666_304744_peg_1963 or SEED_fig_6666666_304744_peg_91.
- Cis-dodec-5-enoyl-[acyl-carrier protein] (n-C12:1) + H+ + Malonyl-[acyl-carrier protein] → 3-oxo-cis-myristol-7-eoyl-[acyl-carrier protein] + Acyl carrier protein + CO2 in the cytosol. 3-oxoacyl-[acyl-carrier-protein] synthase (n-C14:1) (EC 2.3.1.41), encoded by SEED_fig_6666666_304744_peg_1729 or SEED_fig_6666666_304744_peg_1879 or SEED_fig_6666666_304744_peg_2944 or SEED_fig_6666666_304744_peg_631 or SEED_fig_6666666_304744_peg_90.
- 3-oxo-cis-myristol-7-eoyl-[acyl-carrier protein] + H+ + NADPH → (R)-3-hydroxy-cis-myristol-7-eoyl-[acyl-carrier protein] + NADP+ in the cytosol. 3-oxoacyl-[acyl-carrier-protein] reductase (n-C14:1) (EC 1.1.1.100), encoded by SEED_fig_6666666_304744_peg_1727 or SEED_fig_6666666_304744_peg_2639 or SEED_fig_6666666_304744_peg_2738 or SEED_fig_6666666_304744_peg_3110.
- (R)-3-hydroxy-cis-myristol-7-eoyl-[acyl-carrier protein] → H2O + Trans-3-cis-7-myristoleoyl-[acyl-carrier protein] in the cytosol. 3-hydroxyacyl-[acyl-carrier-protein] dehydratase (n-C14:1) (EC 4.2.1.61), encoded by SEED_fig_6666666_304744_peg_377 or SEED_fig_6666666_304744_peg_89.
- H+ + NADH + Trans-3-cis-7-myristoleoyl-[acyl-carrier protein] → NAD+ + Cis-tetradec-7-enoyl-[acyl-carrier protein] (n-C14:1) in the cytosol. Enoyl-[acyl-carrier-protein] reductase (NADH) (n-C14:1) (EC 1.3.1.9), encoded by SEED_fig_6666666_304744_peg_1963 or SEED_fig_6666666_304744_peg_91.
- H+ + NADPH + Trans-3-cis-7-myristoleoyl-[acyl-carrier protein] → NADP+ + Cis-tetradec-7-enoyl-[acyl-carrier protein] (n-C14:1) in the cytosol. Enoyl-[acyl-carrier-protein] reductase (NADPH) (n-C14:1) (EC 1.3.1.10), encoded by SEED_fig_6666666_304744_peg_1427 or SEED_fig_6666666_304744_peg_1963 or SEED_fig_6666666_304744_peg_91.
- H+ + NADPH + Trans-3-cis-5-dodecenoyl-[acyl-carrier protein] → Cis-dodec-5-enoyl-[acyl-carrier protein] (n-C12:1) + NADP+ in the cytosol. Enoyl-[acyl-carrier-protein] reductase (NADPH) (n-C12:1) (EC 1.3.1.10), encoded by SEED_fig_6666666_304744_peg_1427 or SEED_fig_6666666_304744_peg_1963 or SEED_fig_6666666_304744_peg_91.
- H+ + NADPH + Trans-Oct-2-enoyl-[acyl-carrier protein] → NADP+ + Octanoyl-ACP (n-C8:0ACP) in the cytosol. Enoyl-[acyl-carrier-protein] reductase (NADPH) (n-C8:0) (EC 2.3.1.86), encoded by SEED_fig_6666666_304744_peg_1427 or SEED_fig_6666666_304744_peg_1963 or SEED_fig_6666666_304744_peg_91.
- H+ + NADPH + Trans-Hex-2-enoyl-[acyl-carrier protein] → Hexanoyl-ACP (n-C6:0ACP) + NADP+ in the cytosol. Enoyl-[acyl-carrier-protein] reductase (NADPH) (n-C6:0) (EC 2.3.1.86), encoded by SEED_fig_6666666_304744_peg_1427 or SEED_fig_6666666_304744_peg_1963 or SEED_fig_6666666_304744_peg_91.
- But-2-enoyl-[acyl-carrier protein] + H+ + NADPH → Butyryl-ACP (n-C4:0ACP) + NADP+ in the cytosol. Enoyl-[acyl-carrier-protein] reductase (NADPH) (n-C4:0) (EC 2.3.1.86), encoded by SEED_fig_6666666_304744_peg_1427 or SEED_fig_6666666_304744_peg_1963 or SEED_fig_6666666_304744_peg_91.
- 2 D-Alanine + ATP ⇌ ADP + D-Alanyl-D-alanine + H+ + Phosphate in the cytosol. D-alanine-D-alanine ligase (reversible) (EC 6.3.2.4), encoded by SEED_fig_6666666_304744_peg_3714.
- D-Alanyl-D-alanine + ATP + UDP-N-acetylmuramoyl-L-alanyl-D-gamma-glutamyl-meso-2,6-diaminopimelate → ADP + H+ + Phosphate + UDP-N-acetylmuramoyl-L-alanyl-D-glutamyl-meso-2,6-diaminopimeloyl-D-alanyl-D-alanine in the cytosol. UDP-N-acetylmuramoyl-L-alanyl-D-glutamyl-meso-2,6-diaminopimeloyl-D-alanyl-D-alanine synthetase (EC 6.3.2.10), encoded by SEED_fig_6666666_304744_peg_3731.
- Undecaprenyl phosphate + UDP-N-acetylmuramoyl-L-alanyl-D-glutamyl-meso-2,6-diaminopimeloyl-D-alanyl-D-alanine → Undecaprenyl-diphospho-N-acetylmuramoyl-L-alanyl-D-glutamyl-meso-2,6-diaminopimeloyl-D-alanyl-D-alanine + UMP in the cytosol. Phospho-N-acetylmuramoyl-pentapeptide-transferase (meso-2,6-diaminopimelate) (EC 2.7.8.13), encoded by SEED_fig_6666666_304744_peg_3730.
- UDP-N-acetyl-D-glucosamine + Undecaprenyl-diphospho-N-acetylmuramoyl-L-alanyl-D-glutamyl-meso-2,6-diaminopimeloyl-D-alanyl-D-alanine → H+ + Undecaprenyl-diphospho-N-acetylmuramoyl-(N-acetylglucosamine)-L-ala-D-glu-meso-2,6-diaminopimeloyl-D-ala-D-ala + UDP in the cytosol. UDP-N-acetylglucosamine-N-acetylmuramyl-(pentapeptide)pyrophosphoryl-undecaprenol N-acetylglucosamine transferase (EC 2.4.1.227), encoded by SEED_fig_6666666_304744_peg_3720.
- Ethanolamine → Acetaldehyde + Ammonium in the cytosol. Ethanolamine ammonia-lyase (EC 4.3.1.7), encoded by SEED_fig_6666666_304744_peg_3971 or SEED_fig_6666666_304744_peg_3972 or (SEED_fig_6666666_304744_peg_3971 and SEED_fig_6666666_304744_peg_3972).
- ATP [cytosol] + CoA [cytosol] + Decanoate (n-C10:0) [periplasm] + H+ [periplasm] → AMP [cytosol] + Decanoyl-CoA (n-C10:0CoA) [cytosol] + H+ [cytosol] + Diphosphate [cytosol]. Fatty-acid-CoA ligase (decanoate transport via vectoral Co-A coupling), encoded by SEED_fig_6666666_304744_peg_1420 or SEED_fig_6666666_304744_peg_4039.
- Decanoyl-CoA (n-C10:0CoA) + H2O → CoA + Decanoate (n-C10:0) + H+ in the cytosol. Fatty-acid-CoA thioesterase (decanoate) (EC 3.1.2.2), no gene assigned.
- ATP [cytosol] + CoA [cytosol] + Dodecanoate (n-C12:0) [periplasm] + H+ [periplasm] → AMP [cytosol] + Dodecanoyl-CoA (n-C12:0CoA) [cytosol] + H+ [cytosol] + Diphosphate [cytosol]. Fatty-acid-CoA ligase (dodecanoate transport via vectoral Co-A coupling), encoded by SEED_fig_6666666_304744_peg_1420 or SEED_fig_6666666_304744_peg_4039.
- Dodecanoyl-CoA (n-C12:0CoA) + H2O → CoA + Dodecanoate (n-C12:0) + H+ in the cytosol. Fatty-acid-CoA thioesterase (dodecanoate) (EC 3.1.2.2), no gene assigned.
- ATP [cytosol] + CoA [cytosol] + H+ [periplasm] + Tetradecanoate (n-C14:0) [periplasm] → AMP [cytosol] + H+ [cytosol] + Diphosphate [cytosol] + Tetradecanoyl-CoA (n-C14:0CoA) [cytosol]. Fatty-acid-CoA ligase (tetradecanoate transport via vectoral Co-A coupling), encoded by SEED_fig_6666666_304744_peg_1420 or SEED_fig_6666666_304744_peg_4039.
- H2O + Tetradecanoyl-CoA (n-C14:0CoA) → CoA + H+ + Tetradecanoate (n-C14:0) in the cytosol. Fatty-acid-CoA thioesterase (tetradecanoate) (EC 3.1.2.2), encoded by SEED_fig_6666666_304744_peg_2884.
- ATP [cytosol] + CoA [cytosol] + H+ [periplasm] + Tetradecenoate (n-C14:1) [periplasm] → AMP [cytosol] + H+ [cytosol] + Diphosphate [cytosol] + Tetradecenoyl-CoA (n-C14:1CoA) [cytosol]. Fatty-acid-CoA ligase (tetradecenoate transport via vectoral Co-A coupling), encoded by SEED_fig_6666666_304744_peg_1420 or SEED_fig_6666666_304744_peg_4039.
- ATP [cytosol] + CoA [cytosol] + H+ [periplasm] + Hexadecanoate (n-C16:0) [periplasm] → AMP [cytosol] + H+ [cytosol] + Palmitoyl-CoA (n-C16:0CoA) [cytosol] + Diphosphate [cytosol]. Fatty-acid-CoA ligase (hexadecanoate transport via vectoral Co-A coupling), encoded by SEED_fig_6666666_304744_peg_1420 or SEED_fig_6666666_304744_peg_4039.
- H2O + Palmitoyl-CoA (n-C16:0CoA) → CoA + H+ + Hexadecanoate (n-C16:0) in the cytosol. Fatty-acid-CoA thioesterase (hexadecanoate) (EC 3.1.2.22), encoded by SEED_fig_6666666_304744_peg_2884.
- ATP [cytosol] + CoA [cytosol] + H+ [periplasm] + Hexadecenoate (n-C16:1) [periplasm] → AMP [cytosol] + H+ [cytosol] + Hexadecenoyl-CoA (n-C16:1CoA) [cytosol] + Diphosphate [cytosol]. Fatty-acid-CoA ligase (hexadecenoate transport via vectoral Co-A coupling), encoded by SEED_fig_6666666_304744_peg_1420 or SEED_fig_6666666_304744_peg_4039.
- H2O + Hexadecenoyl-CoA (n-C16:1CoA) → CoA + H+ + Hexadecenoate (n-C16:1) in the cytosol. Fatty-acid-CoA thioesterase (hexadecenoate), encoded by SEED_fig_6666666_304744_peg_2884.
- ATP [cytosol] + CoA [cytosol] + H+ [periplasm] + Octadecanoate (n-C18:0) [periplasm] → AMP [cytosol] + H+ [cytosol] + Diphosphate [cytosol] + Stearoyl-CoA (n-C18:0CoA) [cytosol]. Fatty-acid-CoA ligase (octadecanoate transport via vectoral Co-A coupling), encoded by SEED_fig_6666666_304744_peg_1420 or SEED_fig_6666666_304744_peg_4039.
- ATP [cytosol] + CoA [cytosol] + H+ [periplasm] + Octadecenoate (n-C18:1) [periplasm] → AMP [cytosol] + H+ [cytosol] + Octadecenoyl-CoA (n-C18:1CoA) [cytosol] + Diphosphate [cytosol]. Fatty-acid-CoA ligase (octadecenoate transport via vectoral Co-A coupling), encoded by SEED_fig_6666666_304744_peg_1420 or SEED_fig_6666666_304744_peg_4039.
- ATP [cytosol] + CoA [cytosol] + H+ [periplasm] + Hexanoate (n-C6:0) [periplasm] → AMP [cytosol] + H+ [cytosol] + Hexanoyl-CoA (n-C6:0CoA) [cytosol] + Diphosphate [cytosol]. Fatty-acid-CoA ligase (hexanoate transport via vectoral Co-A coupling), encoded by SEED_fig_6666666_304744_peg_1420 or SEED_fig_6666666_304744_peg_4039.
- H2O + Hexanoyl-CoA (n-C6:0CoA) → CoA + H+ + Hexanoate (n-C6:0) in the cytosol. Fatty-acid-CoA thioesterase (hexanoate), no gene assigned.
- ATP [cytosol] + CoA [cytosol] + H+ [periplasm] + Octanoate (n-C8:0) [periplasm] → AMP [cytosol] + H+ [cytosol] + Octanoyl-CoA (n-C8:0CoA) [cytosol] + Diphosphate [cytosol]. Fatty-acid-CoA ligase (octanoate transport via vectoral Co-A coupling), encoded by SEED_fig_6666666_304744_peg_1420 or SEED_fig_6666666_304744_peg_4039.
- H2O + Octanoyl-CoA (n-C8:0CoA) → CoA + H+ + Octanoate (n-C8:0) in the cytosol. Fatty-acid-CoA thioesterase (octanoate), no gene assigned.
- Acetyl-CoA + D-Glucosamine 1-phosphate → N-Acetyl-D-glucosamine 1-phosphate + CoA + H+ in the cytosol. Glucosamine-1-phosphate N-acetyltransferase (EC 2.3.1.157), encoded by SEED_fig_6666666_304744_peg_512.
- N-Acetyl-D-glucosamine 1-phosphate + H+ + UTP → Diphosphate + UDP-N-acetyl-D-glucosamine in the cytosol. UDP-N-acetylglucosamine diphosphorylase (EC 2.7.7.23), encoded by SEED_fig_6666666_304744_peg_512.
- Phosphoenolpyruvate + UDP-N-acetyl-D-glucosamine → Phosphate + UDP-N-acetyl-3-O-(1-carboxyvinyl)-D-glucosamine in the cytosol. UDP-N-acetylglucosamine 1-carboxyvinyltransferase (EC 2.5.1.7), encoded by SEED_fig_6666666_304744_peg_1391.
- H+ + NADPH + UDP-N-acetyl-3-O-(1-carboxyvinyl)-D-glucosamine → NADP+ + UDP-N-acetylmuramate in the cytosol. UDP-N-acetylenolpyruvoylglucosamine reductase (EC 1.3.1.98), encoded by SEED_fig_6666666_304744_peg_3715.
- L-Alanine + ATP + UDP-N-acetylmuramate → ADP + H+ + Phosphate + UDP-N-acetylmuramoyl-L-alanine in the cytosol. UDP-N-acetylmuramoyl-L-alanine synthetase (EC 6.3.2.8), encoded by SEED_fig_6666666_304744_peg_3719.
- ATP + D-Glutamate + UDP-N-acetylmuramoyl-L-alanine → ADP + H+ + Phosphate + UDP-N-acetylmuramoyl-L-alanyl-D-glutamate in the cytosol. UDP-N-acetylmuramoyl-L-alanyl-D-glutamate synthetase (EC 6.3.2.9), encoded by SEED_fig_6666666_304744_peg_3729.
- Meso-2,6-Diaminoheptanedioate + ATP + UDP-N-acetylmuramoyl-L-alanyl-D-glutamate → ADP + H+ + Phosphate + UDP-N-acetylmuramoyl-L-alanyl-D-gamma-glutamyl-meso-2,6-diaminopimelate in the cytosol. UDP-N-acetylmuramoyl-L-alanyl-D-glutamyl-meso-2,6-diaminopimelate synthetase (EC 6.3.2.13), encoded by SEED_fig_6666666_304744_peg_3732.
- CTP + D-Glucose 1-phosphate + H+ ⇌ Diphosphate + CDP-glucose in the cytosol. Alpha-D-glucose cytidylyltransferase (EC 2.7.7.33), no gene assigned.
- CDP-glucose → H2O + CDP-4-dehydro-6-deoxy-D-glucose in the cytosol. CDP glucose 4 6 dehydratase (EC 4.2.1.45), no gene assigned.
- H+ + NADH + CDP-4-dehydro-6-deoxy-D-glucose → H2O + NAD+ + CDP-4-dehydro-3-6-dideoxy-D-glucose in the cytosol. CDP 4 dehydro 6 deoxyglucose reductase, no gene assigned.
- H+ + NADH + CDP-4-dehydro-3-6-dideoxy-D-glucose → NAD+ + CDP-abequose in the cytosol. CDP abequose synthase, no gene assigned.
- DTTP + D-Glucose 1-phosphate + H+ → DTDPglucose + Diphosphate in the cytosol. Glucose-1-phosphate thymidylyltransferase (EC 2.7.7.24), encoded by SEED_fig_6666666_304744_peg_858.
- DTDPglucose → DTDP-4-dehydro-6-deoxy-D-glucose + H2O in the cytosol. DTDPglucose 4,6-dehydratase (EC 4.2.1.46), encoded by SEED_fig_6666666_304744_peg_4175 or SEED_fig_6666666_304744_peg_856 or SEED_fig_6666666_304744_peg_892.
- DTDP-4-dehydro-6-deoxy-D-glucose → DTDP-4-dehydro-6-deoxy-L-mannose in the cytosol. DTDP-4-dehydrorhamnose 3,5-epimerase (EC 5.1.3.13), encoded by SEED_fig_6666666_304744_peg_855.
- DTDP-4-dehydro-6-deoxy-L-mannose + H+ + NADPH → DTDP-L-rhamnose + NADP+ in the cytosol. DTDP-4-dehydrorhamnose reductase (EC 1.1.1.133), encoded by SEED_fig_6666666_304744_peg_857.
- D-Glucose 1-phosphate + H+ + UTP → Diphosphate + UDPglucose in the cytosol. UTP-glucose-1-phosphate uridylyltransferase (irreversible) (EC 2.7.7.9), encoded by SEED_fig_6666666_304744_peg_905.
- H2O + 2 NAD+ + UDPglucose → 3 H+ + 2 NADH + UDP-D-glucuronate in the cytosol. UDPglucose 6-dehydrogenase (EC 1.1.1.22), encoded by SEED_fig_6666666_304744_peg_859.
- D-Fructose 6-phosphate + L-Glutamine → D-Glucosamine 6-phosphate + L-Glutamate in the cytosol. Glutamine-fructose-6-phosphate transaminase (EC 2.6.1.16), encoded by SEED_fig_6666666_304744_peg_513.
- D-Glucosamine 1-phosphate ⇌ D-Glucosamine 6-phosphate in the cytosol. Phosphoglucosamine mutase (EC 5.4.2.10), encoded by SEED_fig_6666666_304744_peg_210.
- D-Glutamate ⇌ L-Glutamate in the cytosol. Glutamate racemase (EC 5.1.1.3), encoded by SEED_fig_6666666_304744_peg_1989.
- H2O + 1D-myo-Inositol 1-phosphate → Myo-Inositol + Phosphate in the cytosol. Myo-inositol 1-phosphatase (EC 3.1.3.25), encoded by SEED_fig_6666666_304744_peg_1192 or SEED_fig_6666666_304744_peg_145 or SEED_fig_6666666_304744_peg_3469.
- Acetyl-CoA + Undecaprenyl diphosphate galactose-rhamnose-mannose-abequose → CoA + Undecaprenyl diphosphate galactose-rhamnose-mannose-abequose-acetyl in the cytosol. O-antigen Acetyl-Transferase, no gene assigned.
- H2O + 0.02 Phosphatidylglycerol (Ecoli) → H+ + 0.36 Hexadecanoate (n-C16:0) + 0.07 Hexadecenoate (n-C16:1) + 0.5 Octadecenoate (n-C18:1) + 0.02 Tetradecanoate (n-C14:0) + 0.05 Tetradecenoate (n-C14:1) + 0.02 Acyl-glycerophosphoglycerol (E.coli) in the cytosol. Phospholipase A (phosphatidylglycerol), no gene assigned.
- H2O + 0.02 Acyl-glycerophosphoglycerol (E.coli) → Glycerophosphoglycerol + H+ + 0.36 Hexadecanoate (n-C16:0) + 0.07 Hexadecenoate (n-C16:1) + 0.5 Octadecenoate (n-C18:1) + 0.02 Tetradecanoate (n-C14:0) + 0.05 Tetradecenoate (n-C14:1) in the cytosol. Lysophospholipase L (acyl-glycerophosphoglycerol), no gene assigned.
- H2O + Undecaprenyl diphosphate → H+ + Phosphate + Undecaprenyl phosphate in the cytosol. Undecaprenyl-diphosphatase, encoded by SEED_fig_6666666_304744_peg_839.
- H2O + Undecaprenyl diphosphate → H+ + Phosphate + Undecaprenyl phosphate in the extracellular space. Undecaprenyl-diphosphatase (periplasm), encoded by SEED_fig_6666666_304744_peg_839.
- ATP + 0.02 1,2-Diacylglycerol (E.coli) → ADP + H+ + 0.02 Phosphatidate (E.coli) in the cytosol. Diacylglycerol kinase, encoded by SEED_fig_6666666_304744_peg_3509.
- H2O + 0.02 Phosphatidate (E.coli) → Phosphate + 0.02 1,2-Diacylglycerol (E.coli) in the cytosol. Phosphatidate phosphatase, no gene assigned.
- GDP-D-mannose + H2O → GMP + 2 H+ + D-Mannose 1-phosphate in the cytosol. GDP-mannose phyrophosphatase (EC 3.6.1.21), no gene assigned.
- GDP + H+ + D-Mannose 1-phosphate → GDP-D-mannose + Phosphate in the cytosol. Mannose-1-phosphate guanylyltransferase (GDP) (EC 2.7.7.22), encoded by SEED_fig_6666666_304744_peg_884.

Genes: SEED_fig_6666666_304744_peg_377, SEED_fig_6666666_304744_peg_89, SEED_fig_6666666_304744_peg_1727, SEED_fig_6666666_304744_peg_2639, SEED_fig_6666666_304744_peg_2738, SEED_fig_6666666_304744_peg_3110, SEED_fig_6666666_304744_peg_1729, SEED_fig_6666666_304744_peg_1879, SEED_fig_6666666_304744_peg_2944, SEED_fig_6666666_304744_peg_631, SEED_fig_6666666_304744_peg_90, SEED_fig_6666666_304744_peg_1728, SEED_fig_6666666_304744_peg_3714, SEED_fig_6666666_304744_peg_3509, SEED_fig_6666666_304744_peg_1963, SEED_fig_6666666_304744_peg_91, SEED_fig_6666666_304744_peg_1427, SEED_fig_6666666_304744_peg_3971, SEED_fig_6666666_304744_peg_3972, SEED_fig_6666666_304744_peg_3108, SEED_fig_6666666_304744_peg_2884, SEED_fig_6666666_304744_peg_1420, SEED_fig_6666666_304744_peg_4039, SEED_fig_6666666_304744_peg_512, SEED_fig_6666666_304744_peg_858, SEED_fig_6666666_304744_peg_905, SEED_fig_6666666_304744_peg_513, SEED_fig_6666666_304744_peg_1989, SEED_fig_6666666_304744_peg_884, SEED_fig_6666666_304744_peg_1192, SEED_fig_6666666_304744_peg_145, SEED_fig_6666666_304744_peg_3469, SEED_fig_6666666_304744_peg_3730, SEED_fig_6666666_304744_peg_210, SEED_fig_6666666_304744_peg_855, SEED_fig_6666666_304744_peg_857, SEED_fig_6666666_304744_peg_4175, SEED_fig_6666666_304744_peg_856, SEED_fig_6666666_304744_peg_892, SEED_fig_6666666_304744_peg_3732, SEED_fig_6666666_304744_peg_1391, SEED_fig_6666666_304744_peg_3720, SEED_fig_6666666_304744_peg_3729, SEED_fig_6666666_304744_peg_3719, SEED_fig_6666666_304744_peg_3715, SEED_fig_6666666_304744_peg_839, SEED_fig_6666666_304744_peg_859, SEED_fig_6666666_304744_peg_3731

Subsystem: Cell Envelope Biosynthesis